CHOtestFastaAA_SEED_model (natJimenez/eukaryo_methods): heterolactic fermentation
Organism: an organism or community that the file does not name
3 reactions and 1 gene.
The model file names no subsystems; reactions are grouped by the subsystem or pathway that their identifiers have in BiGG, VMH, KEGG or MetaCyc, so a group may be only a fragment of its pathway.

reaction | equation | compartment | EC | gene rule | PMID
rxn11040 | NAD + 6-Phospho-D-gluconate -> NADH + CO2 + D-Ribulose5-phosphate | cytosol_0 | 1.1.1.343, 1.1.1.44 | EGW08401.1 | -
rxn11040 | NAD + 6-Phospho-D-gluconate -> NADH + CO2 + D-Ribulose5-phosphate | stroma_0 | 1.1.1.343, 1.1.1.44 | EGW08401.1 | -
rxn11040 | NAD + 6-Phospho-D-gluconate -> NADH + CO2 + D-Ribulose5-phosphate | mitochondria_0 | 1.1.1.343, 1.1.1.44 | EGW08401.1 | -